C5-Branched dibasic acid metabolism in Gluconacetobacter diazotrophicus (strain ATCC 49037 / DSM 5601 / PAl5)
Subsystem of Path2Models BMID000000141568, a genome-scale metabolic model of Gluconacetobacter diazotrophicus (strain ATCC 49037 / DSM 5601 / PAl5). It holds 5 reactions and 11 genes.
The model assigns no subsystems; reactions are grouped by the KEGG pathway of their KEGG reaction, so a group may be only a fragment of its pathway. Arrows are two-way because the pipeline did not curate directions.

1. R03898, EC 4.2.1.35
   H2O + citraconate(2-) <=> D-erythro-3-methylmalate(2-)  (intracellular)
   Genes: GDI_3086 or GDI_3087
   KEGG R03898

2. (2R,3S)-3-methylmalate:NAD+ oxidoreductase, EC 1.1.1.85, 1.1.1.n5
   NADH(2-) + CO(2) + 2-oxobutanoate <=> D-erythro-3-methylmalate(2-) + NAD(+)  (intracellular)
   Genes: GDI_3085
   KEGG R00994

3. (R)-2-Methylmalate hydro-lyase, EC 4.2.1.35
   H2O + citraconate(2-) <=> D-citramalate(2-)  (intracellular)
   Genes: GDI_3086 or GDI_3087
   KEGG R03896

4. pyruvate:pyruvate acetaldehydetransferase (decarboxylating), EC 2.2.1.6, 4.1.3.18
   H(+) + 2 pyruvate <=> CO(2) + 2-acetyllactate  (intracellular)
   Genes: GDI_0022 or GDI_0023 or GDI_2731 or MetaCyc_GJPS_22_MONOMER or MetaCyc_GJPS_23_MONOMER or MetaCyc_GJPS_368_MONOMER
   KEGG R00006, R00226

5. Itaconate:CoA ligase (ADP-forming), EC 6.2.1.5
   CoA + itaconate(2-) + ATP <=> itaconyl-CoA(5-) + ADP + phosphate  (intracellular)
   Genes: GDI_2951 or GDI_2952
   KEGG R02404